A KEGG organism pathway
Organism: Zobellella denitrificans (Prokaryotes > Bacteria > other Gammaproteobacteria > Zobellella) (part 7 of 9)
Derived from the reference map by orthology, which does not show that the pathway is active here.

Further reactions
  Pyruvate <=> Acetyl-CoA. Pyruvate + CoA + NAD+ <=> Acetyl-CoA + CO2 + NADH + H+ (R00209, EC 1.2.1.104). Catalysed by pyruvate dehydrogenase E1 component subunit alpha: AN401_10010; pyruvate dehydrogenase E1 component subunit beta: AN401_10005; pyruvate dehydrogenase E1 component: aceE (AN401_15930); dihydrolipoyl dehydrogenase: AN401_15505, AN401_15920; pyruvate dehydrogenase E2 component (dihydrolipoyllysine-residue acetyltransferase): AN401_10000, aceF (AN401_15925).
  Pyruvate <=> Acetyl-CoA. Acetyl-CoA + Formate <=> CoA + Pyruvate (R00212, EC 2.3.1.54). Catalysed by formate C-acetyltransferase: AN401_04210.
  Pyruvate <=> (R)-Lactate. (R)-Lactate + Acceptor <=> Pyruvate + Reduced acceptor (R00297, EC 1.1.99.6). Catalysed by D-lactate dehydrogenase: AN401_19180.
  Pyruvate <=> (R)-Lactate. (R)-Lactate + NAD+ <=> Pyruvate + NADH + H+ (R00704, EC 1.1.1.28). Catalysed by D-lactate dehydrogenase: AN401_16785.
  Pyruvate <=> L-Cysteine. L-Cysteine + H2O <=> Hydrogen sulfide + Pyruvate + Ammonia (R00782, EC 4.4.1.13, 4.4.1.28). Catalysed by cysteine-S-conjugate beta-lyase: AN401_11445; L-cysteine desulfidase: AN401_10500.
  L-Cystine <=> Thiocysteine. L-Cystine + H2O <=> Pyruvate + Ammonia + Thiocysteine (R02408, EC 4.4.1.13). Catalysed by cysteine-S-conjugate beta-lyase: AN401_11445.
  D-Alanine <=> D-Alanyl-D-alanine. ATP + 2 D-Alanine <=> ADP + Orthophosphate + D-Alanyl-D-alanine (R01150, EC 6.3.2.4). Catalysed by D-alanine-D-alanine ligase: AN401_16230.
  Pyruvate <=> Mercaptopyruvate. Mercaptopyruvate + Thioredoxin <=> Hydrogen sulfide + Pyruvate + Thioredoxin disulfide (R03105, EC 2.8.1.2). Catalysed by thiosulfate/3-mercaptopyruvate sulfurtransferase: AN401_15170, AN401_18330.
  L-Cysteine <=> D-Cysteine (R00903, EC 5.1.1.10). Catalysed by amino-acid racemase: AN401_12265.
  L-Cysteine + [Enzyme]-cysteine <=> [Enzyme]-S-sulfanylcysteine. [Enzyme]-cysteine + L-Cysteine <=> [Enzyme]-S-sulfanylcysteine + L-Alanine (R07460, EC 2.8.1.7). Catalysed by cysteine desulfurase: AN401_13150.
  Sulfoacetaldehyde <=> Acetyl phosphate. Sulfoacetaldehyde + Orthophosphate <=> Acetyl phosphate + Sulfite (R05651, EC 2.3.3.15). Catalysed by sulfoacetaldehyde acetyltransferase: AN401_01770.
  Taurine <=> Sulfoacetaldehyde. Taurine + H2O + 2 Ferricytochrome c <=> Sulfoacetaldehyde + Ammonia + 2 Ferrocytochrome c + 2 H+ (R01685, EC 1.4.2.-). Catalysed by taurine dehydrogenase small subunit: AN401_01755; taurine dehydrogenase large subunit: AN401_01760.
  Phosphoenolpyruvate <=> Pyruvate. Nucleoside triphosphate + Pyruvate <=> NDP + Phosphoenolpyruvate (R02320, EC 2.7.1.40). Catalysed by pyruvate kinase: AN401_10145.
  Oxaloacetate <=> L-Aspartate. L-Aspartate + H2O + Oxygen <=> Oxaloacetate + Ammonia + Hydrogen peroxide (R00357, EC 1.4.3.16). Catalysed by L-aspartate oxidase: AN401_02395.
  Oxaloacetate <=> Pyruvate. Oxaloacetate + 2 Sodium cation <=> Pyruvate + CO2 + 2 Sodium cation (R12212, EC 7.2.4.2). Catalysed by oxaloacetate decarboxylase (Na+ extruding) subunit alpha: AN401_15600; oxaloacetate decarboxylase (Na+ extruding) subunit gamma: AN401_15605; carboxybiotin decarboxylase: AN401_15595.
  Glyoxylate <=> Glycolate. Glycolate + NAD+ <=> Glyoxylate + NADH + H+ (R00717, EC 1.1.1.29). Catalysed by glycerate dehydrogenase: AN401_03705.
  2-Oxoglutarate <=> Succinyl-CoA. 2-Oxoglutarate + CoA + NAD+ <=> Succinyl-CoA + CO2 + NADH + H+ (R08549, EC 1.2.1.105). Catalysed by 2-oxoglutarate dehydrogenase E1 component: AN401_12135; dihydrolipoyl dehydrogenase: AN401_15505, AN401_15920; 2-oxoglutarate dehydrogenase E2 component (dihydrolipoamide succinyltransferase): AN401_12130.
  D-Glutamate <=> D-Glutamine. D-Glutamine + H2O <=> D-Glutamate + Ammonia (R01579, EC 3.5.1.2). Catalysed by glutaminase: AN401_04680.
  L-Glutamine <=> D-Glutamine (R00579, EC 5.1.1.10). Catalysed by amino-acid racemase: AN401_12265.
  2-Hydroxy-2,4-pentadienoate <=> 2-Hydroxy-6-oxonona-2,4-diene-1,9-dioate. 2-Hydroxy-2,4-pentadienoate + Succinate <=> 2-Hydroxy-6-oxonona-2,4-diene-1,9-dioate + H2O (R02603, EC 3.7.1.14). Catalysed by 2-hydroxy-6-oxonona-2,4-dienedioate hydrolase: AN401_03010.
  2-Hydroxy-6-oxoocta-2,4,7-trienoate <=> 3-Vinylcatechol. 3-Vinylcatechol + Oxygen <=> 2-Hydroxy-6-oxoocta-2,4,7-trienoate (R05404, EC 1.13.11.2). Catalysed by catechol 2,3-dioxygenase: AN401_14595.
  2-Methylprop-2-enoyl-CoA <=> (S)-3-Hydroxyisobutyryl-CoA. 2-Methylprop-2-enoyl-CoA + H2O <=> (S)-3-Hydroxyisobutyryl-CoA (R04224, EC 4.2.1.17). Catalysed by enoyl-CoA hydratase: AN401_12610; 3-hydroxyacyl-CoA dehydrogenase / enoyl-CoA hydratase / 3-hydroxybutyryl-CoA epimerase: fadJ; 3-hydroxyacyl-CoA dehydrogenase / enoyl-CoA hydratase / 3-hydroxybutyryl-CoA epimerase / enoyl-CoA isomerase: fadB.
  (S)-3-Hydroxyisobutyrate <=> (S)-Methylmalonate semialdehyde. (S)-3-Hydroxyisobutyrate + NAD+ <=> (S)-Methylmalonate semialdehyde + NADH + H+ (R05066, EC 1.1.1.31). Catalysed by 3-hydroxyisobutyrate dehydrogenase: AN401_15735.
  (S)-Methylmalonate semialdehyde <=> Propanoyl-CoA. (S)-Methylmalonate semialdehyde + CoA + NAD+ <=> Propanoyl-CoA + CO2 + NADH + H+ (R00935, EC 1.2.1.27). Catalysed by malonate-semialdehyde dehydrogenase (acetylating) / methylmalonate-semialdehyde dehydrogenase: AN401_06330, AN401_07835, AN401_15755.
  (S)-Methylmalonate semialdehyde <=> Methylmalonate. (S)-Methylmalonate semialdehyde + NAD+ + H2O <=> Methylmalonate + NADH + H+ (R03869, EC 1.2.1.3). Catalysed by aldehyde dehydrogenase (NAD+): AN401_10805.
  (S)-Methylmalonate semialdehyde <=> L-3-Aminoisobutanoate. L-Alanine + (S)-Methylmalonate semialdehyde <=> Pyruvate + L-3-Aminoisobutanoate (R04187, EC 2.6.1.18). Catalysed by beta-alanine--pyruvate transaminase: AN401_07830, AN401_09380.
  (S)-Methylmalonate semialdehyde <=> L-3-Aminoisobutanoate. L-3-Aminoisobutanoate + 2-Oxoglutarate <=> (S)-Methylmalonate semialdehyde + L-Glutamate (R04188, EC 2.6.1.22). Catalysed by 4-aminobutyrate aminotransferase / (S)-3-amino-2-methylpropionate transaminase / 5-aminovalerate transaminase: AN401_14940.
  2-Methylpropanoyl-CoA <=> [Dihydrolipoyllysine-residue (2-methylpropanoyl)transferase] S-(2-methylpropanoyl)dihydrolipoyllysine. 2-Methylpropanoyl-CoA + Enzyme N6-(dihydrolipoyl)lysine <=> CoA + [Dihydrolipoyllysine-residue (2-methylpropanoyl)transferase] S-(2-methylpropanoyl)dihydrolipoyllysine (R02662, EC 2.3.1.168). Catalysed by 2-oxoisovalerate dehydrogenase E2 component (dihydrolipoyl transacylase): AN401_13225.
  D-Phenylalanine <=> Phenylpyruvate. D-Phenylalanine + H2O + Quinone <=> Phenylpyruvate + Ammonia + Hydroquinone (R01374, EC 1.4.5.1). Catalysed by D-amino-acid dehydrogenase: AN401_08655, AN401_17495.
  Phenylpyruvate <=> 2-Hydroxyphenylacetate. Phenylpyruvate + Oxygen <=> 2-Hydroxyphenylacetate + CO2 (R01372, EC 1.13.11.27). Catalysed by 4-hydroxyphenylpyruvate dioxygenase: AN401_15210.
  2-Phenylacetamide <=> Phenylacetic acid. 2-Phenylacetamide + H2O <=> Phenylacetic acid + Ammonia (R02540, EC 3.5.1.4). Catalysed by amidase: AN401_05655.
  Phenylacetic acid <=> Phenylacetaldehyde. Phenylacetaldehyde + NAD+ + H2O <=> Phenylacetic acid + NADH + H+ (R02536, EC 1.2.1.39). Catalysed by phenylacetaldehyde dehydrogenase: AN401_04110.
  2,5-Dihydroxybenzoate <=> Maleylpyruvate. 2,5-Dihydroxybenzoate + Oxygen <=> Maleylpyruvate (R02656, EC 1.13.11.4). Catalysed by gentisate 1,2-dioxygenase: AN401_12510.
  3-Fumarylpyruvate <=> Fumarate + Pyruvate. 3-Fumarylpyruvate + H2O <=> Fumarate + Pyruvate (R01085, EC 3.7.1.20). Catalysed by fumarylpyruvate hydrolase: AN401_12505, AN401_12525.
  L-Phenylalanine <=> N-Acetyl-L-phenylalanine. Acetyl-CoA + L-Phenylalanine <=> CoA + N-Acetyl-L-phenylalanine (R00693, EC 2.3.1.53). Catalysed by L-phenylalanine/L-methionine N-acetyltransferase: AN401_08270.
  L-Phenylalanine <=> 2-Phenylacetamide. L-Phenylalanine + Oxygen <=> 2-Phenylacetamide + CO2 (R00698, EC 1.11.1.21). Catalysed by catalase-peroxidase: AN401_18955.
  L-Phenylalanine <=> L-Tyrosine. Tetrahydrobiopterin + L-Phenylalanine + Oxygen <=> Dihydrobiopterin + L-Tyrosine + H2O (R01795, EC 1.14.16.1). Catalysed by phenylalanine-4-hydroxylase: phhA (AN401_15125).
  4-Hydroxyphenylacetaldehyde <=> 4-Hydroxyphenylacetate. 4-Hydroxyphenylacetaldehyde + NAD+ + H2O <=> 4-Hydroxyphenylacetate + NADH + H+ (R02695, EC 1.2.1.39). Catalysed by phenylacetaldehyde dehydrogenase: AN401_04110.
  4-Coumaryl alcohol <=> p-Hydroxyphenyl lignin (R04007, EC 1.11.1.21). Catalysed by catalase-peroxidase: AN401_18955.
  Coniferyl alcohol <=> Guaiacyl lignin (R02596, EC 1.11.1.21). Catalysed by catalase-peroxidase: AN401_18955.
  Sinapyl alcohol <=> Syringyl lignin (R03919, EC 1.11.1.21). Catalysed by catalase-peroxidase: AN401_18955.
  Itaconate <=> Itaconyl-CoA. ATP + Itaconate + CoA <=> ADP + Orthophosphate + Itaconyl-CoA (R02404, EC 6.2.1.5). Catalysed by succinyl-CoA synthetase alpha subunit: AN401_12120; succinyl-CoA synthetase beta subunit: sucC.
  Glycerone phosphate <=> Methylglyoxal. Glycerone phosphate <=> Methylglyoxal + Orthophosphate (R01016, EC 4.2.3.3). Catalysed by methylglyoxal synthase: AN401_01705.
  2-Deoxy-5-keto-D-gluconic acid 6-phosphate <=> 2-Deoxy-5-keto-D-gluconic acid. 2-Deoxy-5-keto-D-gluconic acid + ATP <=> 2-Deoxy-5-keto-D-gluconic acid 6-phosphate + ADP (R05661, EC 2.7.1.92). Catalysed by 5-dehydro-2-deoxygluconokinase: AN401_06315.
  GTP <=> GMP. GTP + H2O <=> GMP + Diphosphate (R00426, EC 3.6.1.9). Catalysed by nucleoside triphosphate diphosphatase: mazG.
  GTP <=> Guanosine 3'-diphosphate 5'-triphosphate. ATP + GTP <=> AMP + Guanosine 3'-diphosphate 5'-triphosphate (R00429, EC 2.7.6.5). Catalysed by GTP pyrophosphokinase: relA (AN401_02460); GTP diphosphokinase / guanosine-3',5'-bis(diphosphate) 3'-diphosphatase: AN401_00640.
  Guanosine 3'-diphosphate 5'-triphosphate <=> Guanosine 3',5'-bis(diphosphate). Guanosine 3'-diphosphate 5'-triphosphate + H2O <=> Guanosine 3',5'-bis(diphosphate) + Orthophosphate (R03409, EC 3.6.1.11, 3.6.1.40). Catalysed by exopolyphosphatase / guanosine-5'-triphosphate,3'-diphosphate pyrophosphatase: AN401_06270, AN401_17595.
  Guanosine 3',5'-bis(diphosphate) <=> GDP. Guanosine 3',5'-bis(diphosphate) + H2O <=> GDP + Diphosphate (R00336, EC 3.1.7.2). Catalysed by GTP diphosphokinase / guanosine-3',5'-bis(diphosphate) 3'-diphosphatase: AN401_00640.
  GDP <=> GTP. GTP + Pyruvate <=> GDP + Phosphoenolpyruvate (R00430, EC 2.7.1.40). Catalysed by pyruvate kinase: AN401_10145.
  GTP <=> 3',5'-Cyclic GMP. GTP <=> 3',5'-Cyclic GMP + Diphosphate (R00434, EC 4.6.1.1). Catalysed by adenylate cyclase, class 1: cyaA (AN401_18825).
  GMP <=> Guanosine. ATP + Guanosine <=> ADP + GMP (R01228, EC 2.7.1.73). Catalysed by inosine kinase: AN401_17225.
  Guanine <=> GMP. GMP + Diphosphate <=> Guanine + 5-Phospho-alpha-D-ribose 1-diphosphate (R01229, EC 2.4.2.22, 2.4.2.8). Catalysed by hypoxanthine phosphoribosyltransferase: AN401_01345; xanthine phosphoribosyltransferase: AN401_13730.
  Xanthine <=> Xanthosine 5'-phosphate. Xanthosine 5'-phosphate + Diphosphate <=> Xanthine + 5-Phospho-alpha-D-ribose 1-diphosphate (R02142, EC 2.4.2.22, 2.4.2.8). Catalysed by hypoxanthine phosphoribosyltransferase: AN401_01345; xanthine phosphoribosyltransferase: AN401_13730.
  Xanthosine 5'-phosphate <=> Xanthosine. Xanthosine 5'-phosphate + H2O <=> Xanthosine + Orthophosphate (R02719, EC 3.1.3.5). Catalysed by 5'-nucleotidase: AN401_05625; 5'-nucleotidase: AN401_08595; 5'/3'-nucleotidase: AN401_15680.
  Xanthosine <=> Xanthine. Xanthosine + Orthophosphate <=> Xanthine + alpha-D-Ribose 1-phosphate (R02297, EC 2.4.2.1). Catalysed by purine-nucleoside phosphorylase: deoD; purine/pyrimidine-nucleoside phosphorylase: AN401_10335.
  dGTP <=> dGMP. dGTP + H2O <=> dGMP + Diphosphate (R01855, EC 3.6.1.-). Catalysed by XTP/dITP diphosphohydrolase: AN401_02185.
  dGTP <=> Deoxyguanosine. dGTP + H2O <=> Deoxyguanosine + Triphosphate (R01856, EC 3.1.5.1). Catalysed by dGTPase: AN401_01495.
  Deoxyguanosine <=> dGMP. dGMP + H2O <=> Deoxyguanosine + Orthophosphate (R01968, EC 3.1.3.5, 3.1.3.89). Catalysed by 5'-nucleotidase: AN401_05625; 5'-nucleotidase: AN401_08595; 5'/3'-nucleotidase: AN401_15680; 5'-deoxynucleotidase: AN401_05140.
  Deoxyguanosine <=> Guanine. Deoxyguanosine + Orthophosphate <=> Guanine + 2-Deoxy-D-ribose 1-phosphate (R01969, EC 2.4.2.1). Catalysed by purine-nucleoside phosphorylase: deoD.
  GTP <=> dGTP. GTP + Formate <=> dGTP + CO2 + H2O (R11633, EC 1.1.98.6). Catalysed by ribonucleoside-triphosphate reductase (formate): AN401_10945.
  Dihydrofolate <=> Folate. Dihydrofolate + NAD+ <=> Folate + NADH + H+ (R02235, EC 1.5.1.3). Catalysed by dihydrofolate reductase: AN401_03665.
  Folate <=> Tetrahydrofolate. Tetrahydrofolate + 2 NAD+ <=> Folate + 2 NADH + 2 H+ (R00937, EC 1.5.1.3). Catalysed by dihydrofolate reductase: AN401_03665.
  Tetrahydrofolate <=> 10-Formyltetrahydrofolate. 10-Formyltetrahydrofolate + H2O <=> Formate + Tetrahydrofolate (R00944, EC 3.5.1.10). Catalysed by formyltetrahydrofolate deformylase: AN401_05150, AN401_05620, AN401_10755.
  Folinic acid <=> 5,10-Methenyltetrahydrofolate. ATP + Folinic acid + H+ <=> ADP + Orthophosphate + 5,10-Methenyltetrahydrofolate (R02301, EC 6.3.3.2). Catalysed by 5-formyltetrahydrofolate cyclo-ligase: AN401_06505.
  Tetrahydrofolate <=> 10-Formyltetrahydrofolate. L-Methionyl-tRNA + 10-Formyltetrahydrofolate <=> Tetrahydrofolate + N-Formylmethionyl-tRNA (R03940, EC 2.1.2.9). Catalysed by methionyl-tRNA formyltransferase: fmt (AN401_16710).
  Tetrahydrofolate <=> 5,10-Methenyltetrahydrofolate. 5'-Phosphoribosylglycinamide + 5,10-Methenyltetrahydrofolate + H2O <=> 5'-Phosphoribosyl-N-formylglycinamide + Tetrahydrofolate (R04326, EC 2.1.2.2). Catalysed by phosphoribosylglycinamide formyltransferase 1: purN.
  Folate <=> Tetrahydrofolate. Tetrahydrofolate + 2 NADP+ <=> Folate + 2 NADPH + 2 H+ (R00940, EC 1.5.1.3). Catalysed by dihydrofolate reductase: AN401_03665.
  Dihydrofolate <=> Folate. Dihydrofolate + NADP+ <=> Folate + NADPH + H+ (R02236, EC 1.5.1.3). Catalysed by dihydrofolate reductase: AN401_03665.
  L-Methionine <=> Methanethiol. O-Acetyl-L-homoserine + Methanethiol <=> L-Methionine + Acetate (R00651, EC 2.5.1.49). Catalysed by O-acetylhomoserine (thiol)-lyase: AN401_01100, AN401_01110.
  Thiosulfate <=> Sulfite. Thiosulfate + Cyanide ion <=> Sulfite + Thiocyanate (R01931, EC 2.8.1.1). Catalysed by thiosulfate/3-mercaptopyruvate sulfurtransferase: AN401_15170, AN401_18330; thiosulfate sulfurtransferase: AN401_00820; thiosulfate sulfurtransferase: AN401_10420.
  P1,P4-Bis(5'-adenosyl)tetraphosphate <=> ADP. P1,P4-Bis(5'-adenosyl)tetraphosphate + H2O <=> 2 ADP (R00125, EC 3.6.1.41). Catalysed by bis(5'-nucleosyl)-tetraphosphatase (symmetrical): AN401_03670.
  AMP <=> Adenine. AMP + H2O <=> Adenine + D-Ribose 5-phosphate (R00182, EC 3.2.2.4). Catalysed by pyrimidine/purine-5'-nucleotide nucleosidase: AN401_14105.
  Adenosine <=> Adenine. Adenosine + Orthophosphate <=> Adenine + alpha-D-Ribose 1-phosphate (R01561, EC 2.4.2.1). Catalysed by purine-nucleoside phosphorylase: deoD; purine-nucleoside/S-methyl-5'-thioadenosine phosphorylase / adenosine deaminase: AN401_02865; purine/pyrimidine-nucleoside phosphorylase: AN401_10335.
  AMP <=> Adenine. AMP + Diphosphate <=> Adenine + 5-Phospho-alpha-D-ribose 1-diphosphate (R00190, EC 2.4.2.7). Catalysed by adenine phosphoribosyltransferase: AN401_08120.
  ATP <=> AMP. ATP + H2O <=> AMP + Diphosphate (R00087, EC 3.6.1.9). Catalysed by nucleoside triphosphate diphosphatase: mazG.
  ATP <=> 3',5'-Cyclic AMP. ATP <=> 3',5'-Cyclic AMP + Diphosphate (R00089, EC 4.6.1.1). Catalysed by adenylate cyclase, class 1: cyaA.
  3',5'-Cyclic AMP <=> AMP. 3',5'-Cyclic AMP + H2O <=> AMP (R00191, EC 3.1.4.53). Catalysed by 3',5'-cyclic-AMP phosphodiesterase: AN401_02085.
  dATP <=> dADP. dATP + Pyruvate <=> dADP + Phosphoenolpyruvate (R01138, EC 2.7.1.40). Catalysed by pyruvate kinase: AN401_10145.
  dADP <=> dAMP. ATP + dAMP <=> ADP + dADP (R01547, EC 2.7.4.3). Catalysed by adenylate kinase: AN401_09885.
  dAMP <=> Deoxyadenosine. dAMP + H2O <=> Deoxyadenosine + Orthophosphate (R02088, EC 3.1.3.5, 3.1.3.89). Catalysed by 5'-nucleotidase: AN401_05625; 5'-nucleotidase: AN401_08595; 5'/3'-nucleotidase: AN401_15680; 5'-deoxynucleotidase: AN401_05140.
  Deoxyadenosine <=> Deoxyinosine. Deoxyadenosine + H2O <=> Deoxyinosine + Ammonia (R02556, EC 3.5.4.4). Catalysed by adenosine deaminase: AN401_18625.
  Deoxyadenosine <=> Adenine. Deoxyadenosine + Orthophosphate <=> Adenine + 2-Deoxy-D-ribose 1-phosphate (R02557, EC 2.4.2.1). Catalysed by purine-nucleoside phosphorylase: deoD.
  ATP <=> dATP. ATP + Formate <=> dATP + CO2 + H2O (R11634, EC 1.1.98.6). Catalysed by ribonucleoside-triphosphate reductase (formate): AN401_10945.
  Sulfite <=> Sulfate. Sulfite + Oxygen + H2O <=> Sulfate + Hydrogen peroxide (R00533, EC 1.8.3.1). Catalysed by sulfite oxidase: AN401_03200.
  L-Methionine <=> L-Methionine S-oxide. L-Methionine + Thioredoxin disulfide + H2O <=> L-Methionine S-oxide + Thioredoxin (R02025, EC 1.8.4.14). Catalysed by L-methionine (R)-S-oxide reductase: AN401_08975.
  Cob(I)yrinate a,c diamide <=> Adenosyl cobyrinate a,c diamide. Cob(I)yrinate a,c diamide + ATP <=> Adenosyl cobyrinate a,c diamide + Triphosphate (R05220, EC 2.5.1.17). Catalysed by cob(I)alamin adenosyltransferase: AN401_10450.
  1-(5'-Phosphoribosyl)-5-amino-4-imidazolecarboxamide <=> 5-Amino-4-imidazolecarboxyamide. 1-(5'-Phosphoribosyl)-5-amino-4-imidazolecarboxamide + Diphosphate <=> 5-Amino-4-imidazolecarboxyamide + 5-Phospho-alpha-D-ribose 1-diphosphate (R04378, EC 2.4.2.7). Catalysed by adenine phosphoribosyltransferase: AN401_08120.
  IMP <=> Inosine. ATP + Inosine <=> ADP + IMP (R01131, EC 2.7.1.73). Catalysed by inosine kinase: AN401_17225.
  Hypoxanthine <=> Adenine. Adenine + H2O <=> Hypoxanthine + Ammonia (R01244, EC 3.5.4.2). Catalysed by adenine deaminase: AN401_08605.
  Hypoxanthine <=> Deoxyinosine. Deoxyinosine + Orthophosphate <=> Hypoxanthine + 2-Deoxy-D-ribose 1-phosphate (R02748, EC 2.4.2.1). Catalysed by purine-nucleoside phosphorylase: deoD.
  IMP <=> Hypoxanthine. IMP + Diphosphate <=> Hypoxanthine + 5-Phospho-alpha-D-ribose 1-diphosphate (R01132, EC 2.4.2.8). Catalysed by hypoxanthine phosphoribosyltransferase: AN401_01345.
  IMP <=> GMP. IMP + Ammonia + NADP+ <=> GMP + NADPH + H+ (R01134, EC 1.7.1.7). Catalysed by GMP reductase: AN401_03515.
  Dimethylallyl diphosphate <=> tRNA containing 6-isopentenyladenosine. Dimethylallyl diphosphate + tRNA adenine <=> Diphosphate + tRNA containing 6-isopentenyladenosine (R01122, EC 2.5.1.75). Catalysed by tRNA dimethylallyltransferase: AN401_03615.
  3-Methyl-2-oxobutanoic acid <=> L-Valine. L-Valine + Pyruvate <=> 3-Methyl-2-oxobutanoic acid + L-Alanine (R01215, EC 2.6.1.66). Catalysed by valine--pyruvate aminotransferase: avtA (AN401_00040); alanine-synthesizing transaminase: AN401_13030.
  3-Methyl-2-oxobutanoic acid <=> [Dihydrolipoyllysine-residue (2-methylpropanoyl)transferase] S-(2-methylpropanoyl)dihydrolipoyllysine. 3-Methyl-2-oxobutanoic acid + Enzyme N6-(lipoyl)lysine <=> [Dihydrolipoyllysine-residue (2-methylpropanoyl)transferase] S-(2-methylpropanoyl)dihydrolipoyllysine + CO2 (R01701, EC 1.2.4.4). Catalysed by 2-oxoisovalerate dehydrogenase E1 component subunit alpha: AN401_13235; 2-oxoisovalerate dehydrogenase E1 component subunit beta: AN401_13230.
  2-Oxobutanoate <=> Propanoyl-CoA. 2-Oxobutanoate + CoA <=> Propanoyl-CoA + Formate (R06987, EC 2.3.1.54). Catalysed by formate C-acetyltransferase: AN401_04210.
  2-Oxobutanoate <=> 2-(alpha-Hydroxypropyl)thiamine diphosphate. 2-Oxobutanoate + Thiamin diphosphate <=> 2-(alpha-Hydroxypropyl)thiamine diphosphate + CO2 (R10996, EC 1.2.4.4). Catalysed by 2-oxoisovalerate dehydrogenase E1 component subunit alpha: AN401_13235; 2-oxoisovalerate dehydrogenase E1 component subunit beta: AN401_13230.
  2-(alpha-Hydroxypropyl)thiamine diphosphate <=> Enzyme N6-(S-propyldihydrolipoyl)lysine. 2-(alpha-Hydroxypropyl)thiamine diphosphate + Enzyme N6-(lipoyl)lysine <=> Enzyme N6-(S-propyldihydrolipoyl)lysine + Thiamin diphosphate (R10997, EC 1.2.4.4). Catalysed by 2-oxoisovalerate dehydrogenase E1 component subunit alpha: AN401_13235; 2-oxoisovalerate dehydrogenase E1 component subunit beta: AN401_13230.
  (S)-3-Methyl-2-oxopentanoic acid <=> [Dihydrolipoyllysine-residue (2-methylpropanoyl)transferase] S-(2-methylbutanoyl)dihydrolipoyllysine. (S)-3-Methyl-2-oxopentanoic acid + Enzyme N6-(lipoyl)lysine <=> [Dihydrolipoyllysine-residue (2-methylpropanoyl)transferase] S-(2-methylbutanoyl)dihydrolipoyllysine + CO2 (R04225, EC 1.2.4.4). Catalysed by 2-oxoisovalerate dehydrogenase E1 component subunit alpha: AN401_13235; 2-oxoisovalerate dehydrogenase E1 component subunit beta: AN401_13230.
  (S)-2-Methylbutanoyl-CoA <=> [Dihydrolipoyllysine-residue (2-methylpropanoyl)transferase] S-(2-methylbutanoyl)dihydrolipoyllysine. (S)-2-Methylbutanoyl-CoA + Enzyme N6-(dihydrolipoyl)lysine <=> CoA + [Dihydrolipoyllysine-residue (2-methylpropanoyl)transferase] S-(2-methylbutanoyl)dihydrolipoyllysine (R03174, EC 2.3.1.168). Catalysed by 2-oxoisovalerate dehydrogenase E2 component (dihydrolipoyl transacylase): AN401_13225.
  D-Fructose <=> D-Fructose 6-phosphate. ATP + D-Fructose <=> ADP + D-Fructose 6-phosphate (R00760, EC 2.7.1.4). Catalysed by fructokinase: AN401_12335.
  D-Fructose 1-phosphate <=> Glycerone phosphate. D-Fructose 1-phosphate <=> Glycerone phosphate + D-Glyceraldehyde (R02568, EC 4.1.2.13). Catalysed by fructose-bisphosphate aldolase, class II: AN401_06360.
  D-Fructose 1-phosphate <=> D-Fructose 1,6-bisphosphate. ATP + D-Fructose 1-phosphate <=> ADP + D-Fructose 1,6-bisphosphate (R13203, EC 2.7.1.56). Catalysed by 1-phosphofructokinase: AN401_10075.
  D-Fructose <=> D-Fructose 1-phosphate. Protein N(pi)-phospho-L-histidine + D-Fructose <=> Protein histidine + D-Fructose 1-phosphate (R03232, EC 2.7.1.202). Catalysed by fructose PTS system EIIBC or EIIC component: AN401_10070.
  beta-D-Glucose <=> beta-D-Glucose 6-phosphate. ATP + beta-D-Glucose <=> ADP + beta-D-Glucose 6-phosphate (R01600, EC 2.7.1.2). Catalysed by glucokinase: AN401_08810, glk.
  alpha-D-Glucose 6-phosphate <=> alpha-D-Glucose. Protein N(pi)-phospho-L-histidine + D-Glucose <=> Protein histidine + alpha-D-Glucose 6-phosphate (R02738, EC 2.7.1.199). Catalysed by sugar PTS system EIIA component: AN401_03785; glucose PTS system EIICB or EIICBA component: AN401_02470.
  CTP <=> CMP. CTP + H2O <=> CMP + Diphosphate (R00515, EC 3.6.1.9, 3.6.1.-). Catalysed by nucleoside triphosphate diphosphatase: mazG; nucleoside triphosphate pyrophosphatase: AN401_16490.
  CMP <=> Cytosine. CMP + H2O <=> Cytosine + D-Ribose 5-phosphate (R00510, EC 3.2.2.10). Catalysed by pyrimidine/purine-5'-nucleotide nucleosidase: AN401_14105.
  CMP <=> Cytidine. CMP + H2O <=> Cytidine + Orthophosphate (R00511, EC 3.1.3.5, 3.1.3.-). Catalysed by 5'-nucleotidase: AN401_05625; 5'-nucleotidase: AN401_08595; 5'/3'-nucleotidase: AN401_15680; pyrimidine 5'-nucleotidase: AN401_18150.
  Cytidine <=> Uridine. Cytidine + H2O <=> Uridine + Ammonia (R01878, EC 3.5.4.5). Catalysed by cytidine deaminase: AN401_08145.
  Uracil <=> Cytosine. Cytosine + H2O <=> Uracil + Ammonia (R00974, EC 3.5.4.1). Catalysed by cytosine/creatinine deaminase: AN401_10730.
  Cytidine <=> Cytosine. Cytidine + Orthophosphate <=> Cytosine + alpha-D-Ribose 1-phosphate (R02296, EC 2.4.2.2). Catalysed by purine/pyrimidine-nucleoside phosphorylase: AN401_10335.
  CMP <=> Cytidine. ATP + Cytidine <=> ADP + CMP (R00513, EC 2.7.1.48). Catalysed by uridine kinase: AN401_08850.
  CMP <=> Cytidine. UTP + Cytidine <=> UDP + CMP (R00516). Catalysed by uridine kinase: AN401_08850.
  CMP <=> Cytidine. GTP + Cytidine <=> GDP + CMP (R00517, EC 2.7.1.48). Catalysed by uridine kinase: AN401_08850.
  CMP <=> Cytidine. dATP + Cytidine <=> dADP + CMP (R01548). Catalysed by uridine kinase: AN401_08850.
  CMP <=> Cytidine. dGTP + Cytidine <=> dGDP + CMP (R02091). Catalysed by uridine kinase: AN401_08850.
  CMP <=> Cytidine. dCTP + Cytidine <=> dCDP + CMP (R02371). Catalysed by uridine kinase: AN401_08850.
  CMP <=> Cytidine. dUTP + Cytidine <=> dUDP + CMP (R02372). Catalysed by uridine kinase: AN401_08850.
  CDP <=> CMP. ATP + CMP <=> ADP + CDP (R00512, EC 2.7.4.25). Catalysed by CMP/dCMP kinase: AN401_09985.
  dCTP <=> dUTP. dCTP + H2O <=> dUTP + Ammonia (R02325, EC 3.5.4.13). Catalysed by dCTP deaminase: AN401_08855.
  dUDP <=> dUMP. ATP + dUMP <=> ADP + dUDP (R02098, EC 2.7.4.9). Catalysed by dTMP kinase: AN401_08940.
  dUTP <=> UTP. UTP + Formate <=> dUTP + CO2 + H2O (R11635, EC 1.1.98.6). Catalysed by ribonucleoside-triphosphate reductase (formate): AN401_10945.
  CTP <=> dCTP. CTP + Formate <=> dCTP + CO2 + H2O (R11636, EC 1.1.98.6). Catalysed by ribonucleoside-triphosphate reductase (formate): AN401_10945.
  Glutaconyl-1-CoA <=> Crotonoyl-CoA. Glutaconyl-1-CoA <=> Crotonoyl-CoA + CO2 (R03028, EC 1.3.8.6, 7.2.4.5). Catalysed by carboxybiotin decarboxylase: AN401_15595.
  L-Serine <=> D-Serine (R00589, EC 5.1.1.10). Catalysed by amino-acid racemase: AN401_12265.
  D-Serine <=> Pyruvate. D-Serine <=> Pyruvate + Ammonia (R00221, EC 4.3.1.18). Catalysed by D-serine dehydratase: AN401_03765.
  L-Serine <=> Dehydroalanine. L-Serine <=> Dehydroalanine + H2O (R00590, EC 4.3.1.17). Catalysed by L-serine dehydratase: AN401_08800.
  L-Serine <=> 5,10-Methylenetetrahydromethanopterin. L-Serine + 5,6,7,8-Tetrahydromethanopterin <=> 5,10-Methylenetetrahydromethanopterin + Glycine + H2O (R09099, EC 2.1.2.1). Catalysed by glycine hydroxymethyltransferase: glyA.
  D-Glycerate <=> 2-Hydroxy-3-oxopropanoate. D-Glycerate + NAD+ <=> 2-Hydroxy-3-oxopropanoate + NADH + H+ (R01745, EC 1.1.1.60). Catalysed by 2-hydroxy-3-oxopropionate reductase: AN401_00395.
  D-Glycerate <=> 2-Hydroxy-3-oxopropanoate. D-Glycerate + NADP+ <=> 2-Hydroxy-3-oxopropanoate + NADPH + H+ (R01747, EC 1.1.1.60). Catalysed by 2-hydroxy-3-oxopropionate reductase: AN401_00395.
  Chitobiose <=> N-Acetyl-D-glucosamine. Chitobiose + H2O <=> 2 N-Acetyl-D-glucosamine (R00022, EC 3.2.1.52). Catalysed by beta-N-acetylhexosaminidase: AN401_12275.
  Uroporphyrinogen I <=> Coproporphyrinogen I. Uroporphyrinogen I <=> Coproporphyrinogen I + 4 CO2 (R04972, EC 4.1.1.37). Catalysed by uroporphyrinogen decarboxylase: hemE.
  Heme <=> Heme O. Heme + H2O + trans,trans-Farnesyl diphosphate <=> Heme O + Diphosphate (R07411, EC 2.5.1.141). Catalysed by heme o synthase: AN401_00890.
  Heme O <=> Heme A. Heme O + H2O + 2 Acceptor <=> Heme A + 2 Reduced acceptor (R07412, EC 1.17.99.9). Catalysed by heme a synthase: AN401_00885.
  Hydroxyproline <=> L-1-Pyrroline-3-hydroxy-5-carboxylate. Hydroxyproline + NAD+ <=> L-1-Pyrroline-3-hydroxy-5-carboxylate + NADH + H+ (R03291, EC 1.5.1.2). Catalysed by pyrroline-5-carboxylate reductase: AN401_02205.
  Hydroxyproline <=> L-1-Pyrroline-3-hydroxy-5-carboxylate. Hydroxyproline + NADP+ <=> L-1-Pyrroline-3-hydroxy-5-carboxylate + NADPH + H+ (R03293, EC 1.5.1.2). Catalysed by pyrroline-5-carboxylate reductase: AN401_02205.
  alpha-D-Ribose 1-phosphate <=> D-Ribose 5-phosphate (R01057, EC 5.4.2.2, 5.4.2.7). Catalysed by phosphoglucomutase: AN401_11490; phosphopentomutase: AN401_03235.
  UMP <=> UTP. UTP + H2O <=> UMP + Diphosphate (R00662, EC 3.6.1.9, 3.6.1.-). Catalysed by nucleoside triphosphate diphosphatase: mazG; nucleoside triphosphate pyrophosphatase: AN401_16490; UTP pyrophosphatase: AN401_17350.
  UMP <=> Uridine. UMP + H2O <=> Uridine + Orthophosphate (R00963, EC 3.1.3.5, 3.1.3.-). Catalysed by 5'-nucleotidase: AN401_05625; 5'-nucleotidase: AN401_08595; 5'/3'-nucleotidase: AN401_15680; pyrimidine 5'-nucleotidase: AN401_18150.
  UMP <=> Uracil. UMP + Diphosphate <=> Uracil + 5-Phospho-alpha-D-ribose 1-diphosphate (R00966, EC 2.4.2.9). Catalysed by uracil phosphoribosyltransferase: upp (AN401_13345).
  UMP <=> Uridine. UTP + Uridine <=> UDP + UMP (R00967). Catalysed by uridine kinase: AN401_08850.
  UMP <=> Uridine. GTP + Uridine <=> GDP + UMP (R00968, EC 2.7.1.48). Catalysed by uridine kinase: AN401_08850.
  UMP <=> Uridine. ITP + Uridine <=> IDP + UMP (R00970). Catalysed by uridine kinase: AN401_08850.
  UMP <=> Uridine. dGTP + Uridine <=> dGDP + UMP (R01880). Catalysed by uridine kinase: AN401_08850.
  UMP <=> Uridine. dTTP + Uridine <=> dTDP + UMP (R02097). Catalysed by uridine kinase: AN401_08850.
  UMP <=> Uridine. dCTP + Uridine <=> dCDP + UMP (R02327). Catalysed by uridine kinase: AN401_08850.
  UMP <=> Uridine. dUTP + Uridine <=> dUDP + UMP (R02332). Catalysed by uridine kinase: AN401_08850.
  UMP <=> Uracil. UMP + H2O <=> Uracil + D-Ribose 5-phosphate (R12955, EC 3.2.2.10). Catalysed by pyrimidine/purine-5'-nucleotide nucleosidase: AN401_14105.
  Riboflavin <=> FMN. FMN + H2O <=> Riboflavin + Orthophosphate (R00548, EC 3.1.3.102). Catalysed by FMN hydrolase / 5-amino-6-(5-phospho-D-ribitylamino)uracil phosphatase: AN401_18795.
  Thiamin diphosphate <=> Thiamin monophosphate. Thiamin diphosphate + H2O <=> Thiamin monophosphate + Orthophosphate (R00615, EC 3.6.1.-). Catalysed by ribosome biogenesis GTPase / thiamine phosphate phosphatase: AN401_03560.
  Thiamin diphosphate <=> Thiamin triphosphate. Thiamin diphosphate + ADP <=> Thiamin triphosphate + AMP (R11319, EC 2.7.4.3). Catalysed by adenylate kinase: AN401_09885.
  Inositol 1-phosphate <=> myo-Inositol. Inositol 1-phosphate + H2O <=> myo-Inositol + Orthophosphate (R01185, EC 3.1.3.25). Catalysed by myo-inositol-1(or 4)-monophosphatase: AN401_12940.

Name of this pathway: Metabolic pathways - Zobellella denitrificans
KEGG pathway zdf01100
